Pathway: Phosphotransferase system (PTS) - Bifidobacterium longum subsp. infantis ATCC 15697 (JGI)
KEGG pathway bln02060
Organism: Bifidobacterium longum subsp. infantis ATCC 15697 (JGI) (Prokaryotes > Bacteria > Actinomycetota > Bifidobacterium)
Derived from the reference map by orthology, which does not show that the pathway is active here.
Class: Environmental Information Processing > Membrane transport

Interactions and regulation (reference wiring, genes placed by orthology)
* Key: -> activation, -| inhibition, => induced expression, =| repressed expression, --- binding, -+- dissociation, ..> indirect effect, -/- lost interaction, ... state change.
* Blon_0178 [ptsI] -> Blon_0177 [ptsH] (phosphorylation)
* Blon_0177 [ptsH] -> Blon_2471 [nagE]; Blon_2183 [bglF] (phosphorylation)
* Blon_2471 [nagE] is linked to N-Acetyl-D-glucosamine 6-phosphate (relation type not given)
* Blon_2183 [bglF] is linked to Arbutin 6-phosphate/Salicin 6-phosphate (relation type not given)
* N-Acetyl-D-glucosamine is linked to Blon_2471 [nagE] (relation type not given)
* Arbutin/Salicin is linked to Blon_2183 [bglF] (relation type not given)

Genes
* Blon_0178: phosphoenolpyruvate-protein phosphotransferase [K08483; EC 2.7.3.9]
* Blon_0177: Phosphotransferase system, phosphocarrier protein HPr [K02784]
* Blon_2471: PTS system, N-acetylglucosamine-specific IIBC subunit [K02804; EC 2.7.1.193]
* Blon_2183: PTS system, glucose subfamily, IIA subunit [K02757; EC 2.7.1.-]
